De Novo Triacylglycerol Biosynthesis TG(21:0/a-17:0/i-21:0) (SMP0035602, PW036504)

Organism: Homo sapiens
Category: Metabolic

Summary:
A triglyceride (TG, triacylglycerol, TAG, or triacylglyceride) is an ester derived from glycerol and three fatty acids. Triglycerides are the main constituents of body fat in humans and other animals, as well as vegetable fat. They are also present in the blood to enable the bidirectional transference of adipose fat and blood glucose from the liver, and are a major component of human skin oils. (Wikipedia) De novo biosynthesis of triglycerides is also known as the phosphatidic acid pathway, and it is mainly associated with the liver and adipose tissue. All membrane-localized enzymes are coloured dark green in the image. First, dihydroxyacetone phosphate (or glycerone phosphate) from glycolysis is used by the cytosolic enzyme glycerol-3-phosphate dehydrogenase [NAD(+)] to synthesize sn-glycerol 3-phosphate. Second, the mitochondrial outer membrane enzyme glycerol-3-phosphate acyltransferase esterifies an acyl-group to the sn-1 position of sn-glycerol 3-phosphate to form 1-acyl-sn-glycerol 3-phosphate (lysophosphatidic acid or LPA). The next three steps are localized to the endoplasmic reticulum membrane. The enzyme 1-acyl-sn-glycerol-3-phosphate acyltransferase converts LPA into phosphatidic acid (1,2-diacyl-sn-glycerol 3-phosphate) by esterifying an acyl-group to the sn-2 position of the glycerol backbone. Next, magnesium-dependent phosphatidate phosphatase catalyzes the conversion of phosphatidic acid into diacylglycerol. Last, the enzyme diacylglycerol O-acyltransferase synthesizes triacylglycerol from diacylglycerol and a fatty acyl-CoA.

Steps:
1. NADH + Dihydroxyacetone phosphate + Hydrogen Ion => NAD + Glycerol 3-phosphate; catalyst: Glycerol-3-phosphate dehydrogenase [NAD(+)], cytoplasmic (GPD1)
2. Heneicosanoyl-CoA + Glycerol 3-phosphate => Coenzyme A + LPA(21:0/0:0); catalyst: Glycerol-3-phosphate acyltransferase 1, mitochondrial (GPAM)
3. Anteisoheptadecanoyl-CoA + LPA(21:0/0:0) => Coenzyme A + PA(21:0/a-17:0); catalyst: 1-acyl-sn-glycerol-3-phosphate acyltransferase alpha (AGPAT1)
4. Water + PA(21:0/a-17:0) => DG(21:0/a-17:0/0:0) + Phosphate; catalyst: Phosphatidate phosphatase LPIN1 (LPIN1)
5. Isoheneicosanoyl-CoA + DG(21:0/a-17:0/0:0) => Coenzyme A + TG(21:0/a-17:0/i-21:0); catalyst: Diacylglycerol O-acyltransferase 1 (DGAT1)

Linked pathways:
Glycolysis via Dihydroxyacetone phosphate

Proteins:
Glycerol-3-phosphate acyltransferase 1, mitochondrial (GPAM, Q9HCL2); Glycerol-3-phosphate dehydrogenase [NAD(+)], cytoplasmic (GPD1, P21695); 1-acyl-sn-glycerol-3-phosphate acyltransferase alpha (AGPAT1, Q99943); Diacylglycerol O-acyltransferase 1 (DGAT1, O75907); Phosphatidate phosphatase LPIN1 (LPIN1, Q14693)

Metabolites:
Anteisoheptadecanoyl-CoA; Coenzyme A; DG(21:0/a-17:0/0:0); Dihydroxyacetone phosphate; Glycerol 3-phosphate; Heneicosanoyl-CoA; Hydrogen Ion; Isoheneicosanoyl-CoA; LPA(21:0/0:0); NAD; NADH; PA(21:0/a-17:0); Phosphate; TG(21:0/a-17:0/i-21:0); Water

References:
PMID 18238778, PMID 21873652, PMID 16214399, PMID 8944226, PMID 24549054, PMID 7772607, PMID 14702039, PMID 17974005